One subsystem of Generated by homology with MetaCyc database (JunGeng/Microbiota-D3), a genome-scale metabolic model of Streptococcus salivarius: 3 reactions and 2 genes.

- acetyl-CoA + oxaloacetate + H2O => citrate + coenzyme A + H+ in the system. citrate synthase (EC 2.3.3.16, 2.3.3.1), encoded by WP_022496835.1. Rhea 16846; KEGG R00351.
- citrate <=> cis-aconitate + H2O in the system. citrate hydro-lyase;citrate dehydratase;citrate hydro-lyase (cis-aconitate-forming);aconitase;aconitate hydratase;Cytoplasmic aconitate hydratase, encoded by WP_038675738.1. Rhea 10231; KEGG R01325.
- cis-aconitate + H2O <=> D-threo-isocitrate in the system. D-threo-isocitrate hydro-lyase (cis-aconitate-forming);aconitate hydratase;aconitase, encoded by WP_038675738.1. Rhea 22147; KEGG R01900.

Subsystem: TCA cycle II (plants and fungi)